One subsystem of Microcystis_aeruginosa_NIES-843_net_KBase_model (jackmeersman/ComputationalBiologyResearch), a genome-scale metabolic model of Microcystis aeruginosa: 39 reactions and 45 genes.
The model file names no subsystems; reactions are grouped by the subsystem or pathway that their identifiers have in BiGG, VMH, KEGG or MetaCyc, so a group may be only a fragment of its pathway.

- H2O + ATP -> ADP + Phosphate + H+ in the cytosol_0. ATP phosphohydrolase (protein-secreting) (EC 3.6.1.15, 3.6.1.3, 3.6.1.5), encoded by kb|g.1551.peg.2545.
- ATP + APS <-> ADP + 3-phosphoadenylylsulfate + H+ in the cytosol_0. ATP:adenylylsulfate 3'-phosphotransferase (EC 2.7.1.25), encoded by kb|g.1551.peg.2060.
- H2O + Guanosine 3',5'-bis(diphosphate) -> PPi + GDP in the cytosol_0. guanosine 3 5 bisdiphosphate 3 diphosphohydrolase (EC 3.1.7.2), encoded by kb|g.1551.peg.4598.
- H2O + 2 H+ + Ureidoglycolate -> CO2 + 2 NH3 + Glyoxalate in the cytosol_0. S ureidoglycolate amidohydrolase decarboxylating (EC 3.5.1.116, 3.5.3.19), encoded by kb|g.1551.peg.3057.
- ATP + AMP + H+ <-> 2 ADP in the cytosol_0. ATP:AMP phosphotransferase (EC 2.7.4.3), encoded by kb|g.1551.peg.4642.
- H2O + Adenosine <-> D-Ribose + Adenine in the cytosol_0. Adenosine ribohydrolase (EC 3.2.2.1, 3.2.2.7, 3.2.2.8), encoded by kb|g.1551.peg.3160.
- PRPP + Adenine -> PPi + AMP + H+ in the cytosol_0. AMP diphosphate phospho D ribosyltransferase (EC 2.4.2.7, 2.4.2.8), encoded by kb|g.1551.peg.2759.
- H2O + L-Glutamine + PRPP -> PPi + L-Glutamate + H+ + 5-Phosphoribosylamine in the cytosol_0. 5 phosphoribosylamine diphosphate phospho alpha D ribosyltransferase glutamate amidating (EC 2.4.2.14), encoded by ((kb|g.1551.peg.800)) or ((kb|g.1551.peg.5620)).
- ATP + Glycine + 5-Phosphoribosylamine -> ADP + Phosphate + H+ + GAR in the cytosol_0. 5-Phospho-D-ribosylamine:glycine ligase (ADP-forming) (EC 6.3.4.13), encoded by kb|g.1551.peg.1856.
- 10-Formyltetrahydrofolate + GAR <-> H+ + Tetrahydrofolate + N-Formyl-GAR in the cytosol_0. 10 Formyltetrahydrofolate 5 phosphoribosylglycinamide formyltransferase (EC 2.1.2.2), encoded by ((kb|g.1551.peg.5079)) or ((kb|g.1551.peg.5079)).
- 10-Formyltetrahydrofolate + AICAR <-> Tetrahydrofolate + FAICAR in the cytosol_0. 10 Formyltetrahydrofolate 5 phosphoribosyl 5 amino 4 imidazolecarboxamide formyltransferase (EC 2.1.2.3), encoded by (kb|g.1551.peg.5199) and (kb|g.1551.peg.5199).
- H2O + IMP <-> FAICAR in the cytosol_0. IMP 1,2-hydrolase (decyclizing) (EC 2.1.2.3, 3.5.4.10), encoded by (kb|g.1551.peg.5199) and (kb|g.1551.peg.5199).
- H2O + ATP + L-Glutamine + N-Formyl-GAR -> ADP + Phosphate + L-Glutamate + H+ + 5'-Phosphoribosylformylglycinamidine in the cytosol_0. 5 Phosphoribosylformylglycinamide L glutamine amido ligase ADP forming (EC 6.3.5.3), encoded by (kb|g.1551.peg.4466) and (kb|g.1551.peg.98) and (kb|g.1551.peg.4633).
- ATP + 5'-Phosphoribosylformylglycinamidine <-> ADP + Phosphate + H+ + AIR in the cytosol_0. 2 Formamido N1 5 phosphoribosylacetamidine cyclo ligase ADP forming (EC 6.3.3.1), encoded by ((kb|g.1551.peg.3514)) or ((kb|g.1551.peg.3514)).
- ATP + GDP <-> ADP + GTP in the cytosol_0. ATP GDP phosphotransferase (EC 2.7.4.6), encoded by kb|g.1551.peg.4333.
- GTP + L-Aspartate + IMP -> Phosphate + GDP + 2 H+ + Adenylosuccinate in the cytosol_0. IMP:L-aspartate ligase (GDP-forming) (EC 6.3.4.4), encoded by kb|g.1551.peg.624.
- Adenylosuccinate <-> AMP + Fumarate in the cytosol_0. N6 1 2 dicarboxyethylAMP AMP lyase fumarate forming (EC 4.3.2.2), encoded by ((kb|g.1551.peg.1336)) or ((kb|g.1551.peg.1336)).
- SAICAR <-> H+ + Fumarate + AICAR in the cytosol_0. 1 5 Phosphoribosyl 5 amino 4 N succinocarboxamide imidazole AMP lyase (EC 4.3.2.2), encoded by ((kb|g.1551.peg.1336)) or ((kb|g.1551.peg.1336)).
- ATP + H+ + dGMP <-> ADP + dGDP in the cytosol_0. ATP:(d)GMP phosphotransferase (EC 2.7.4.12, 2.7.4.8), encoded by ((kb|g.1551.peg.938)) or ((kb|g.1551.peg.938)).
- ATP + dGDP <-> ADP + dGTP in the cytosol_0. ATP dGDP phosphotransferase (EC 2.7.4.6), encoded by kb|g.1551.peg.4333.
- ATP + L-Aspartate + 5'-Phosphoribosyl-4-carboxy-5-aminoimidazole -> ADP + Phosphate + H+ + SAICAR in the cytosol_0. 1 5 Phosphoribosyl 5 amino 4 carboxyimidazole L aspartate ligase ADP forming (EC 6.3.2.6), encoded by ((kb|g.1551.peg.2484)) or ((kb|g.1551.peg.3514)).
- ATP + IDP <-> ADP + ITP in the cytosol_0. ATP IDP phosphotransferase (EC 2.7.4.6), encoded by kb|g.1551.peg.4333.
- H2O + ADPribose -> AMP + 2 H+ + ribose-5-phosphate in the cytosol_0. ADPribose ribophosphohydrolase (EC 3.6.1.-, 3.6.1.13, 3.6.1.21), encoded by kb|g.1551.peg.629 or kb|g.1551.peg.4209 or kb|g.1551.peg.2666.
- ADP + trdrd -> H2O + dADP + trdox in the cytosol_0. 2 Deoxyadenosine 5 diphosphate oxidized thioredoxin 2 oxidoreductase (EC 1.17.4.1), encoded by ((kb|g.1551.peg.3333 or kb|g.1551.peg.3783)) or ((kb|g.1551.peg.3762)).
- ATP + H+ + dAMP <-> ADP + dADP in the cytosol_0. ATP dAMP phosphotransferase (EC 2.7.4.11, 2.7.4.3), encoded by kb|g.1551.peg.4642.
- ATP + dADP <-> ADP + dATP in the cytosol_0. ATP dADP phosphotransferase (EC 2.7.4.6), encoded by kb|g.1551.peg.4333.
- ATP + GTP <-> AMP + 2 H+ + Guanosine 5'-triphosphate,3'-diphosphate in the cytosol_0. ATP GTP 3 diphosphotransferase (EC 2.7.6.5), encoded by kb|g.1551.peg.4598.
- ATP -> PPi + H+ + cAMP in the cytosol_0. ATP diphosphate lyase cyclizing 3 5 cyclic AMP forming (EC 4.6.1.1), encoded by ((kb|g.1551.peg.2233 or kb|g.1551.peg.3118 or kb|g.1551.peg.3434)) or ((kb|g.1551.peg.3434 or kb|g.1551.peg.3118 or kb|g.1551.peg.2233)).
- H2O + 2 H+ + Urea -> CO2 + 2 NH3 in the cytosol_0. Urea amidohydrolase (EC 3.5.1.5), encoded by ((kb|g.1551.peg.3916) and (kb|g.1551.peg.3019) and (kb|g.1551.peg.5494)) or ((kb|g.1551.peg.1280) and (kb|g.1551.peg.3661) and (kb|g.1551.peg.3601) and (kb|g.1551.peg.3216)).
- H2O + NAD + IMP <-> NADH + H+ + XMP in the cytosol_0. IMP:NAD+ oxidoreductase (EC 1.1.1.205), encoded by kb|g.1551.peg.4066 or kb|g.1551.peg.985.
- H2O + ATP + L-Glutamine + XMP -> PPi + AMP + L-Glutamate + 3 H+ + GMP in the cytosol_0. Xanthosine-5'-phosphate:L-glutamine amido-ligase (AMP-forming) (EC 6.3.5.2), encoded by kb|g.1551.peg.136 or kb|g.1551.peg.770.
- ATP + H+ + GMP <-> ADP + GDP in the cytosol_0. ATP GMP phosphotransferase (EC 2.7.4.8), encoded by ((kb|g.1551.peg.938)) or ((kb|g.1551.peg.938)).
- ATP + Adenosine <-> ADP + AMP + H+ in the cytosol_0. ATP:adenosine 5'-phosphotransferase (EC 2.7.1.20, 2.7.1.74), encoded by kb|g.1551.peg.2240.
- GDP + trdrd -> H2O + dGDP + trdox in the cytosol_0. 2 Deoxyguanosine 5 diphosphate oxidized thioredoxin 2 oxidoreductase (EC 1.17.4.1), encoded by ((kb|g.1551.peg.3783 or kb|g.1551.peg.3333)) or ((kb|g.1551.peg.3762)).
- H2O + 5-Hydroxyisourate -> H+ + 5-Hydroxy-2-oxo-4-ureido-2,5-dihydro-1H-imidazole-5-carboxylate in the cytosol_0. 5-Hydroxyisourate amidohydrolase (EC 3.5.2.17), encoded by kb|g.1551.peg.958 or kb|g.1551.peg.5734.
- 5-Hydroxy-2-oxo-4-ureido-2,5-dihydro-1H-imidazole-5-carboxylate -> CO2 + (R)-Allantoin in the cytosol_0. rxn04457, encoded by unknown gene.
- H2O + H+ + Guanine -> NH3 + XAN in the cytosol_0. Guanine aminohydrolase (EC 3.5.4.3), encoded by kb|g.1551.peg.3185.
- H2O + H+ + Deoxyadenosine -> NH3 + Deoxyinosine in the cytosol_0. Deoxyadenosine aminohydrolase (EC 3.5.4.4), encoded by kb|g.1551.peg.3185.
- H2O + H+ + Adenosine -> NH3 + Inosine in the cytosol_0. Adenosine aminohydrolase (EC 3.5.4.4), encoded by kb|g.1551.peg.3185.

Subsystem: Purine metabolism